AGORA2 Escherichia coli O104 H4 str Ec11 5603: Cholesterol metabolism
Organism: Escherichia coli O104 H4 str Ec11 5603
4 reactions and 4 genes.

1. Dimethylallyltranstransferase (DMATT), EC 2.5.1.1
   Dimethylallyl diphosphate + Isopentenyl diphosphate → Geranyl diphosphate + Diphosphate  (cytosol)
   Genes: (WP_000347235.1 or BAE71_RS03860) and BAE71_RS20860 and unknown genes
   Rhea 22411; KEGG R01658; MetaNetX MNXR97512

2. Geranyltranstransferase (GRTT), EC 2.5.1.10
   Geranyl diphosphate + Isopentenyl diphosphate → Farnesyl diphosphate + Diphosphate  (cytosol)
   Genes: ((WP_000347235.1 or BAE71_RS03860) and unknown genes and BAE71_RS20860) or (WP_000347235.1 or BAE71_RS03860)
   Rhea 19364; KEGG R02003; MetaNetX MNXR99634

3. Farnesyltranstransferase (FRTT), EC 2.5.1.29
   Farnesyl diphosphate + Isopentenyl diphosphate → 2-trans,6-trans,10-trans-geranylgeranyl diphosphate(3-) + Diphosphate  (cytosol)
   Genes: BAE71_RS20860
   MetaNetX MNXR55435

4. Farnesyltranstransferase (Trans, Trans, Cis-Geranylgeranyl Diphosphate-Generating) (FT), EC 2.5.1.-
   Farnesyl diphosphate + Isopentenyl diphosphate → Diphosphate + trans,trans,cis-Geranylgeranyl diphosphate  (cytosol)
   Genes: BAE71_RS02530
   MetaNetX MNXR99666

Genes: WP_000347235.1, BAE71_RS03860, BAE71_RS20860, BAE71_RS02530